# Uracil Degradation III (SMP0470209)

Organism: Salmonella enterica subsp. enterica serovar Heidelberg str. SL476
Category: Metabolite Pathway / Metabolic
Propagated by homology from SMP0002040

## Summary
Uracil is a pyrimidine nucleobase found in RNA, and can be used as a source of nitrogen for E. coli. There are at least three pathways through which uracil is degraded. This one begins with uracil, which originates from purine degradation. The putative monooxygenase enzyme rutA catalyzes the breakdown of uracil into peroxyaminoacrylate, using FMNH2 as a cofactor. Peroxyaminoacrylate is then broken down into both carbamic acid and 3-aminoacrylate following the addition of a water molecule by the putative isochorismatase family protein rutB. Carbamic acid can then spontaneously, with the addition of a hydrogen ion, split into an ammonium ion and a molecule of carbon dioxide. 3-aminoacrylate, on the other hand, is catalyzed by the UPF0076 protein rutC to form 2-aminoacrylic acid. This compound enters into a reaction catalyzed by protein rutD, which adds a water molecule and hydrogen ion and forms malonic semialdehyde with ammonium being a byproduct. Finally, the putative NADH dehydrogenase/NAD(P)H nitroreductase rutE complex converts malonic semialdehyde into hydroxypropionic acid, which is then used to form other necessary chemicals. The ammonium ions produced will be the important source of nitrogen for the bacteria.